Chloroalkane and chloroalkene degradation - Vibrio parahaemolyticus O1:Kuk FDA_R31
KEGG pathway vpf00625
Organism: Vibrio parahaemolyticus O1:Kuk FDA_R31 (Prokaryotes > Bacteria > other Gammaproteobacteria > Vibrio)
Derived from the reference map by orthology, which does not show that the pathway is active here.
Class: Metabolism > Xenobiotics biodegradation and metabolism

[Reactions]
- trans-3-Chloro-2-propene-1-ol => trans-3-Chloroallyl aldehyde. trans-3-Chloro-2-propene-1-ol + NAD+ <=> trans-3-Chloroallyl aldehyde + NADH + H+ (R05233, EC 1.1.1.1). Catalysed by S-(hydroxymethyl)glutathione dehydrogenase / alcohol dehydrogenase: M634_18510; acetaldehyde dehydrogenase / alcohol dehydrogenase: M634_12860; alcohol dehydrogenase: M634_23710.
- cis-3-Chloro-2-propene-1-ol => cis-3-Chloroallyl aldehyde. cis-3-Chloro-2-propene-1-ol + NAD+ <=> cis-3-Chloroallyl aldehyde + NADH + H+ (R05234, EC 1.1.1.1). Catalysed by S-(hydroxymethyl)glutathione dehydrogenase / alcohol dehydrogenase: M634_18510; acetaldehyde dehydrogenase / alcohol dehydrogenase: M634_12860; alcohol dehydrogenase: M634_23710.
